One subsystem of Path2Models BMID000000141617, a genome-scale metabolic model of Lactobacillus rhamnosus (strain Lc 705): 1 reaction and 2 genes.
The model assigns no subsystems; reactions are grouped by the KEGG pathway of their KEGG reaction, so a group may be only a fragment of its pathway. Arrows are two-way because the pipeline did not curate directions.

1. Chloroacetic acid halidohydrolase, EC 3.8.1.10, 3.8.1.2, 3.8.1.3, 3.8.1.9
   H(+) + glycolate + Cl(-) <=> chloroacetate + H2O  (intracellular)
   Genes: LC705_00225 or LC705_00789

Genes: LC705_00225, LC705_00789

Subsystem: Chlorocyclohexane and chlorobenzene degradation